Aflatoxin biosynthesis in Puniceispirillum marinum (strain IMCC1322)
Subsystem of Path2Models BMID000000140445, a genome-scale metabolic model of Puniceispirillum marinum (strain IMCC1322). It holds 1 reaction and 5 genes.
The model assigns no subsystems; reactions are grouped by the KEGG pathway of their KEGG reaction, so a group may be only a fragment of its pathway. Arrows are two-way because the pipeline did not curate directions.

1. Acetyl-CoA:carbon-dioxide ligase (ADP-forming) (MNXR358_i), EC 6.4.1.2
   H(+) + malonyl-CoA(5-) + ADP + phosphate ⇌ acetyl-CoA(4-) + ATP + bicarbonate  (intracellular)
   Genes: SAR116_1039 or SAR116_1040 or SAR116_1258 or SAR116_1774 or SAR116_1916

Genes: SAR116_1039, SAR116_1040, SAR116_1258, SAR116_1774, SAR116_1916